KBase model GCF_000012665.1: Terpenoid backbone biosynthesis
Organism: Oleidesulfovibrio alaskensis G20
12 reactions and 6 genes.
The model file names no subsystems; reactions are grouped by the subsystem or pathway that their identifiers have in BiGG, VMH, KEGG or MetaCyc, so a group may be only a fragment of its pathway.

- NADPH + H+ + 1-Hydroxy-2-methyl-2-butenyl 4-diphosphate => H2O + NADP + DMAPP in the cytosol. dimethyallyl diphosphate:NADP+ oxidoreductase (EC 1.17.1.2), encoded by DDE_RS01720.
- Isopentenyldiphosphate + DMAPP => PPi + H+ + Geranyldiphosphate in the cytosol. Dimethylallyl-diphosphate:isopentenyl-diphosphate (EC 2.5.1.1), encoded by DDE_RS10145.
- Isopentenyldiphosphate + Geranyldiphosphate => PPi + H+ + Farnesyldiphosphate in the cytosol. Geranyl-diphosphate:isopentenyl-diphosphate geranyltrans-transferase (EC 2.5.1.10), encoded by DDE_RS10145.
- 8 Isopentenyldiphosphate + Farnesyldiphosphate <=> 8 PPi + 8 H+ + Bactoprenyl diphosphate in the cytosol. Undecaprenyl diphosphate synthase (EC 2.5.1.31), encoded by DDE_RS05105.
- 3 Isopentenyldiphosphate + Farnesyldiphosphate => 3 PPi + 3 H+ + all-trans-Hexaprenyl diphosphate in the cytosol. (2E,6E)-farnesyl-diphosphate:isopentenyl-diphosphate farnesyltranstransferase (adding 3 isopentenyl units) (EC 2.5.1.83), no gene assigned.
- NADP + 2-C-methyl-D-erythritol4-phosphate <=> NADPH + H+ + 1-deoxy-D-xylulose5-phosphate in the cytosol. 1-Deoxy-D-xylulose-5-phosphate isomeroreductase (EC 1.1.1.267), encoded by DDE_RS05090.
- NADH + H+ + 1-Hydroxy-2-methyl-2-butenyl 4-diphosphate => H2O + NAD + DMAPP in the cytosol. 1-hydroxy-2-methyl-2-(E)-butenyl 4-diphosphate reductase (dmpp) (EC 1.17.1.2), encoded by DDE_RS01720.
- NADH + H+ + 1-Hydroxy-2-methyl-2-butenyl 4-diphosphate => H2O + NAD + Isopentenyldiphosphate in the cytosol. isopentenyl-diphosphate:NAD+ oxidoreductase (EC 1.17.1.2), encoded by DDE_RS01720.
- CTP + 2-C-methyl-D-erythritol4-phosphate <=> PPi + 4--cytidine5-diphospho-2-C-methyl-D-erythritol in the cytosol. CTP: 2-C-Methyl-D-erythritol 4-phosphate cytidylyltransferase (EC 2.7.7.60), encoded by DDE_RS07860.
- ATP + 4--cytidine5-diphospho-2-C-methyl-D-erythritol <=> ADP + H+ + 2-phospho-4--cytidine5-diphospho-2-C-methyl-D-erythritol in the cytosol. ATP:4-(Cytidine 5'-diphospho)-2-C-methyl-D-erythritol 2-phosphotransferase (EC 2.7.1.148), encoded by DDE_RS09785.
- 2-phospho-4--cytidine5-diphospho-2-C-methyl-D-erythritol <=> CMP + 2-C-methyl-D-erythritol2-4-cyclodiphosphate in the cytosol. 2-Phospho-4-(cytidine 5'-diphospho)-2-C-methyl-D-erythritol CMP-lyase (cyclizing) (EC 4.6.1.12), encoded by DDE_RS07860.
- NADPH + H+ + 1-Hydroxy-2-methyl-2-butenyl 4-diphosphate => H2O + NADP + Isopentenyldiphosphate in the cytosol. isopentenyl-diphosphate:NAD(P)+ oxidoreductase (EC 1.17.1.2), encoded by DDE_RS01720.